One subsystem of filtered-Reactions.tbl (DriesClose/Validation-PaRMMoSaHN), a genome-scale metabolic model of an organism or community that the file does not name: 9 reactions and 4 genes.

- D-glucose-6-phosphate <-> D-fructose-6-phosphate in the cytosol. D-glucose-6-phosphate aldose-ketose-isomerase (EC 5.3.1.9), encoded by KDHFCO_12730.
- beta-D-Glucose 6-phosphate <-> D-fructose-6-phosphate in the cytosol. beta-D-Glucose 6-phosphate ketol-isomerase (EC 5.3.1.9), encoded by KDHFCO_12730.
- ATP + Glucose-1-phosphate <-> PPi + ADPglucose in the cytosol. ATP:alpha-D-glucose-1-phosphate adenylyltransferase (EC 2.7.7.27), encoded by KDHFCO_09690.
- ADPglucose + glycogen(n-1) -> ADP + Glycogen in the cytosol. glycogen synthase (ADPGlc) (EC 2.4.1.21), encoded by KDHFCO_09680.
- Amylose <-> Glycogen in the cytosol. 1,4-alpha-glucan branching enzyme (EC 2.4.1.18), encoded by KDHFCO_00840.
- D-glucose-6-phosphate <-> beta-D-Glucose 6-phosphate in the cytosol. alpha-D-Glucose 6-phosphate ketol-isomerase (EC 5.3.1.9), encoded by KDHFCO_12730.
- branching glycogen -> Glycogen in the cytosol. 1,4-alpha-glucan branching enzyme (glycogen -> bglycogen) (EC 2.4.1.18), encoded by KDHFCO_00840.
- 6-O-phosphonato-alpha-D-glucopyranose <-> 6-O-phosphonato-beta-D-fructofuranose in the cytosol. alpha-D-Glucose 6-phosphate ketol-isomerase (EC 5.3.1.9), encoded by KDHFCO_12730.
- H2O + 4 ATP + 4 Glucose-1-phosphate -> 4 PPi + 4 ADP + glycogen(n-1) in the cytosol. rxn90051_c0 (EC 2.4.1.21), encoded by KDHFCO_09680.

Genes: KDHFCO_12730, KDHFCO_09690, KDHFCO_00840, KDHFCO_09680

Subsystem: starch biosynthesis